Fatty acid biosynthesis - Achromobacter sp. 77
KEGG pathway acho00061
Organism: Achromobacter sp. 77 (Prokaryotes > Bacteria > Betaproteobacteria > Achromobacter)
Projected from a reference pathway through KEGG orthologs, so not all of it need apply to this organism.
Class: Metabolism > Lipid metabolism

## Fatty acid biosynthesis, elongation (module M00083, complete in this genome)
1. Acetyl-[acyl-carrier protein] + Malonyl-[acyl-carrier protein] => Acetoacetyl-[acp]. Acetyl-[acyl-carrier protein] + Malonyl-[acyl-carrier protein] <=> Acetoacetyl-[acp] + CO2 + Acyl-carrier protein (R04355, EC 2.3.1.179, 2.3.1.41). Catalysed by 3-oxoacyl-[acyl-carrier-protein] synthase I: H4P35_09415; 3-oxoacyl-[acyl-carrier-protein] synthase II: fabF (H4P35_06000), H4P35_09400.
2. Acetoacetyl-[acp] <=> (3R)-3-Hydroxybutanoyl-[acyl-carrier protein]. (3R)-3-Hydroxybutanoyl-[acyl-carrier protein] + NADP+ <=> Acetoacetyl-[acp] + NADPH + H+ (R04533, EC 1.1.1.100). Catalysed by 3-oxoacyl-[acyl-carrier protein] reductase: H4P35_03565, H4P35_03715, fabG (H4P35_05990), H4P35_08245, fabG (H4P35_09405), H4P35_09940, H4P35_10120, H4P35_19725, H4P35_23435, H4P35_23705, H4P35_24545, H4P35_24750, H4P35_16265, H4P35_19110, H4P35_24655.
3. (3R)-3-Hydroxybutanoyl-[acyl-carrier protein] <=> But-2-enoyl-[acyl-carrier protein]. (3R)-3-Hydroxybutanoyl-[acyl-carrier protein] <=> But-2-enoyl-[acyl-carrier protein] + H2O (R04428, EC 4.2.1.59). Catalysed by 3-hydroxyacyl-[acyl-carrier-protein] dehydratase: fabZ (H4P35_11055).
4. But-2-enoyl-[acyl-carrier protein] <=> Butyryl-[acp]. Butyryl-[acp] + NAD+ <=> But-2-enoyl-[acyl-carrier protein] + NADH + H+ (R04429, EC 1.3.1.9). Catalysed by enoyl-[acyl-carrier protein] reductase I: fabI (H4P35_03040), fabI (H4P35_20420); enoyl-[acyl-carrier protein] reductase / trans-2-enoyl-CoA reductase (NAD+): H4P35_12360; enoyl-[acyl-carrier protein] reductase II: H4P35_18440. Alternatively: Butyryl-[acp] + NADP+ <=> But-2-enoyl-[acyl-carrier protein] + NADPH + H+ (R04430, EC 1.3.1.10). Catalysed by enoyl-[acyl-carrier protein] reductase I: fabI.
5. Butyryl-[acp] + Malonyl-[acyl-carrier protein] => 3-Oxohexanoyl-[acp]. Butyryl-[acp] + Malonyl-[acyl-carrier protein] <=> 3-Oxohexanoyl-[acp] + CO2 + Acyl-carrier protein (R04952, EC 2.3.1.179, 2.3.1.41). Catalysed by 3-oxoacyl-[acyl-carrier-protein] synthase I: H4P35_09415; 3-oxoacyl-[acyl-carrier-protein] synthase II: fabF, H4P35_09400.
6. 3-Oxohexanoyl-[acp] <=> (3R)-3-Hydroxyhexanoyl-[acyl-carrier protein]. (3R)-3-Hydroxyhexanoyl-[acyl-carrier protein] + NADP+ <=> 3-Oxohexanoyl-[acp] + NADPH + H+ (R04953, EC 1.1.1.100). Catalysed by 3-oxoacyl-[acyl-carrier protein] reductase: H4P35_03565, H4P35_03715, fabG, H4P35_08245, H4P35_09940, H4P35_10120, H4P35_19725, H4P35_23435, H4P35_23705, H4P35_24545, H4P35_24750, H4P35_16265, H4P35_19110, H4P35_24655.
7. (3R)-3-Hydroxyhexanoyl-[acyl-carrier protein] <=> trans-Hex-2-enoyl-[acp]. (3R)-3-Hydroxyhexanoyl-[acyl-carrier protein] <=> trans-Hex-2-enoyl-[acp] + H2O (R04954, EC 4.2.1.59). Catalysed by 3-hydroxyacyl-[acyl-carrier-protein] dehydratase: fabZ.
8. trans-Hex-2-enoyl-[acp] <=> Hexanoyl-[acp]. Hexanoyl-[acp] + NAD+ <=> trans-Hex-2-enoyl-[acp] + NADH + H+ (R04955, EC 1.3.1.9). Catalysed by enoyl-[acyl-carrier protein] reductase I: fabI; enoyl-[acyl-carrier protein] reductase / trans-2-enoyl-CoA reductase (NAD+): H4P35_12360; enoyl-[acyl-carrier protein] reductase II: H4P35_18440. Alternatively: Hexanoyl-[acp] + NADP+ <=> trans-Hex-2-enoyl-[acp] + NADPH + H+ (R04956, EC 1.3.1.10). Catalysed by enoyl-[acyl-carrier protein] reductase I: fabI.
9. Hexanoyl-[acp] + Malonyl-[acyl-carrier protein] => 3-Oxooctanoyl-[acp]. Hexanoyl-[acp] + Malonyl-[acyl-carrier protein] <=> 3-Oxooctanoyl-[acp] + CO2 + Acyl-carrier protein (R04957, EC 2.3.1.179, 2.3.1.41). Catalysed by 3-oxoacyl-[acyl-carrier-protein] synthase I: H4P35_09415; 3-oxoacyl-[acyl-carrier-protein] synthase II: fabF, H4P35_09400.
10. 3-Oxooctanoyl-[acp] <=> (3R)-3-Hydroxyoctanoyl-[acyl-carrier protein]. (3R)-3-Hydroxyoctanoyl-[acyl-carrier protein] + NADP+ <=> 3-Oxooctanoyl-[acp] + NADPH + H+ (R04536, EC 1.1.1.100). Catalysed by 3-oxoacyl-[acyl-carrier protein] reductase: H4P35_03565, H4P35_03715, fabG, H4P35_08245, H4P35_09940, H4P35_10120, H4P35_19725, H4P35_23435, H4P35_23705, H4P35_24545, H4P35_24750, H4P35_16265, H4P35_19110, H4P35_24655.
11. (3R)-3-Hydroxyoctanoyl-[acyl-carrier protein] <=> trans-Oct-2-enoyl-[acp]. (3R)-3-Hydroxyoctanoyl-[acyl-carrier protein] <=> trans-Oct-2-enoyl-[acp] + H2O (R04537, EC 4.2.1.59). Catalysed by 3-hydroxyacyl-[acyl-carrier-protein] dehydratase: fabZ.
12. trans-Oct-2-enoyl-[acp] <=> Octanoyl-[acp]. Octanoyl-[acp] + NAD+ <=> trans-Oct-2-enoyl-[acp] + NADH + H+ (R04958, EC 1.3.1.9). Catalysed by enoyl-[acyl-carrier protein] reductase I: fabI; enoyl-[acyl-carrier protein] reductase / trans-2-enoyl-CoA reductase (NAD+): H4P35_12360; enoyl-[acyl-carrier protein] reductase II: H4P35_18440. Alternatively: Octanoyl-[acp] + NADP+ <=> trans-Oct-2-enoyl-[acp] + NADPH + H+ (R04959, EC 1.3.1.10). Catalysed by enoyl-[acyl-carrier protein] reductase I: fabI.
13. Octanoyl-[acp] + Malonyl-[acyl-carrier protein] => 3-Oxodecanoyl-[acp]. Octanoyl-[acp] + Malonyl-[acyl-carrier protein] <=> 3-Oxodecanoyl-[acp] + CO2 + Acyl-carrier protein (R04960, EC 2.3.1.179, 2.3.1.41). Catalysed by 3-oxoacyl-[acyl-carrier-protein] synthase I: H4P35_09415; 3-oxoacyl-[acyl-carrier-protein] synthase II: fabF, H4P35_09400.
14. 3-Oxodecanoyl-[acp] <=> (3R)-3-Hydroxydecanoyl-[acyl-carrier protein]. (3R)-3-Hydroxydecanoyl-[acyl-carrier protein] + NADP+ <=> 3-Oxodecanoyl-[acp] + NADPH (R04534, EC 1.1.1.100). Catalysed by 3-oxoacyl-[acyl-carrier protein] reductase: H4P35_03565, H4P35_03715, fabG, H4P35_08245, H4P35_09940, H4P35_10120, H4P35_19725, H4P35_23435, H4P35_23705, H4P35_24545, H4P35_24750, H4P35_16265, H4P35_19110, H4P35_24655.
15. (3R)-3-Hydroxydecanoyl-[acyl-carrier protein] <=> trans-Dec-2-enoyl-[acp]. (3R)-3-Hydroxydecanoyl-[acyl-carrier protein] <=> trans-Dec-2-enoyl-[acp] + H2O (R04535, EC 4.2.1.59). Catalysed by 3-hydroxyacyl-[acyl-carrier-protein] dehydratase: fabZ.
16. trans-Dec-2-enoyl-[acp] <=> Decanoyl-[acp]. Decanoyl-[acp] + NAD+ <=> trans-Dec-2-enoyl-[acp] + NADH + H+ (R04961, EC 1.3.1.9). Catalysed by enoyl-[acyl-carrier protein] reductase I: fabI; enoyl-[acyl-carrier protein] reductase / trans-2-enoyl-CoA reductase (NAD+): H4P35_12360; enoyl-[acyl-carrier protein] reductase II: H4P35_18440. Alternatively: Decanoyl-[acp] + NADP+ <=> trans-Dec-2-enoyl-[acp] + NADPH + H+ (R04962, EC 1.3.1.10). Catalysed by enoyl-[acyl-carrier protein] reductase I: fabI.
17. Decanoyl-[acp] + Malonyl-[acyl-carrier protein] => 3-Oxododecanoyl-[acp]. Decanoyl-[acp] + Malonyl-[acyl-carrier protein] <=> 3-Oxododecanoyl-[acp] + CO2 + Acyl-carrier protein (R04963, EC 2.3.1.179, 2.3.1.41). Catalysed by 3-oxoacyl-[acyl-carrier-protein] synthase I: H4P35_09415; 3-oxoacyl-[acyl-carrier-protein] synthase II: fabF, H4P35_09400.
18. 3-Oxododecanoyl-[acp] <=> (3R)-3-Hydroxydodecanoyl-[acyl-carrier protein]. (3R)-3-Hydroxydodecanoyl-[acyl-carrier protein] + NADP+ <=> 3-Oxododecanoyl-[acp] + NADPH + H+ (R04964, EC 1.1.1.100). Catalysed by 3-oxoacyl-[acyl-carrier protein] reductase: H4P35_03565, H4P35_03715, fabG, H4P35_08245, H4P35_09940, H4P35_10120, H4P35_19725, H4P35_23435, H4P35_23705, H4P35_24545, H4P35_24750, H4P35_16265, H4P35_19110, H4P35_24655.
19. (3R)-3-Hydroxydodecanoyl-[acyl-carrier protein] <=> trans-Dodec-2-enoyl-[acp]. (3R)-3-Hydroxydodecanoyl-[acyl-carrier protein] <=> trans-Dodec-2-enoyl-[acp] + H2O (R04965, EC 4.2.1.59). Catalysed by 3-hydroxyacyl-[acyl-carrier-protein] dehydratase: fabZ.
20. trans-Dodec-2-enoyl-[acp] <=> Dodecanoyl-[acyl-carrier protein]. Dodecanoyl-[acyl-carrier protein] + NAD+ <=> trans-Dodec-2-enoyl-[acp] + NADH + H+ (R04724, EC 1.3.1.9). Catalysed by enoyl-[acyl-carrier protein] reductase I: fabI; enoyl-[acyl-carrier protein] reductase / trans-2-enoyl-CoA reductase (NAD+): H4P35_12360; enoyl-[acyl-carrier protein] reductase II: H4P35_18440. Alternatively: Dodecanoyl-[acyl-carrier protein] + NADP+ <=> trans-Dodec-2-enoyl-[acp] + NADPH + H+ (R04725, EC 1.3.1.10). Catalysed by enoyl-[acyl-carrier protein] reductase I: fabI.
21. Dodecanoyl-[acyl-carrier protein] + Malonyl-[acyl-carrier protein] => 3-Oxotetradecanoyl-[acp]. Dodecanoyl-[acyl-carrier protein] + Malonyl-[acyl-carrier protein] <=> 3-Oxotetradecanoyl-[acp] + CO2 + Acyl-carrier protein (R04726, EC 2.3.1.179, 2.3.1.41). Catalysed by 3-oxoacyl-[acyl-carrier-protein] synthase I: H4P35_09415; 3-oxoacyl-[acyl-carrier-protein] synthase II: fabF, H4P35_09400.
22. 3-Oxotetradecanoyl-[acp] <=> (3R)-3-Hydroxytetradecanoyl-[acyl-carrier protein]. (3R)-3-Hydroxytetradecanoyl-[acyl-carrier protein] + NADP+ <=> 3-Oxotetradecanoyl-[acp] + NADPH + H+ (R04566, EC 1.1.1.100). Catalysed by 3-oxoacyl-[acyl-carrier protein] reductase: H4P35_03565, H4P35_03715, fabG, H4P35_08245, H4P35_09940, H4P35_10120, H4P35_19725, H4P35_23435, H4P35_23705, H4P35_24545, H4P35_24750, H4P35_16265, H4P35_19110, H4P35_24655.
23. (3R)-3-Hydroxytetradecanoyl-[acyl-carrier protein] <=> trans-Tetradec-2-enoyl-[acp]. (3R)-3-Hydroxytetradecanoyl-[acyl-carrier protein] <=> trans-Tetradec-2-enoyl-[acp] + H2O (R04568, EC 4.2.1.59). Catalysed by 3-hydroxyacyl-[acyl-carrier-protein] dehydratase: fabZ.
24. trans-Tetradec-2-enoyl-[acp] <=> Tetradecanoyl-[acp]. Tetradecanoyl-[acp] + NAD+ <=> trans-Tetradec-2-enoyl-[acp] + NADH + H+ (R04966, EC 1.3.1.9). Catalysed by enoyl-[acyl-carrier protein] reductase I: fabI; enoyl-[acyl-carrier protein] reductase / trans-2-enoyl-CoA reductase (NAD+): H4P35_12360; enoyl-[acyl-carrier protein] reductase II: H4P35_18440. Alternatively: Tetradecanoyl-[acp] + NADP+ <=> trans-Tetradec-2-enoyl-[acp] + NADPH + H+ (R04967, EC 1.3.1.10). Catalysed by enoyl-[acyl-carrier protein] reductase I: fabI.
25. Tetradecanoyl-[acp] + Malonyl-[acyl-carrier protein] => 3-Oxohexadecanoyl-[acp]. Tetradecanoyl-[acp] + Malonyl-[acyl-carrier protein] <=> 3-Oxohexadecanoyl-[acp] + CO2 + Acyl-carrier protein (R04968, EC 2.3.1.179, 2.3.1.41). Catalysed by 3-oxoacyl-[acyl-carrier-protein] synthase I: H4P35_09415; 3-oxoacyl-[acyl-carrier-protein] synthase II: fabF, H4P35_09400.
26. 3-Oxohexadecanoyl-[acp] <=> (3R)-3-Hydroxypalmitoyl-[acyl-carrier protein]. (3R)-3-Hydroxypalmitoyl-[acyl-carrier protein] + NADP+ <=> 3-Oxohexadecanoyl-[acp] + NADPH + H+ (R04543, EC 1.1.1.100). Catalysed by 3-oxoacyl-[acyl-carrier protein] reductase: H4P35_03565, H4P35_03715, fabG, H4P35_08245, H4P35_09940, H4P35_10120, H4P35_19725, H4P35_23435, H4P35_23705, H4P35_24545, H4P35_24750, H4P35_16265, H4P35_19110, H4P35_24655.
27. (3R)-3-Hydroxypalmitoyl-[acyl-carrier protein] <=> trans-Hexadec-2-enoyl-[acp]. (3R)-3-Hydroxypalmitoyl-[acyl-carrier protein] <=> trans-Hexadec-2-enoyl-[acp] + H2O (R04544, EC 4.2.1.59). Catalysed by 3-hydroxyacyl-[acyl-carrier-protein] dehydratase: fabZ.
28. trans-Hexadec-2-enoyl-[acp] <=> Hexadecanoyl-[acp]. Hexadecanoyl-[acp] + NAD+ <=> trans-Hexadec-2-enoyl-[acp] + NADH + H+ (R04969, EC 1.3.1.9). Catalysed by enoyl-[acyl-carrier protein] reductase I: fabI; enoyl-[acyl-carrier protein] reductase / trans-2-enoyl-CoA reductase (NAD+): H4P35_12360; enoyl-[acyl-carrier protein] reductase II: H4P35_18440. Alternatively: Hexadecanoyl-[acp] + NADP+ <=> trans-Hexadec-2-enoyl-[acp] + NADPH + H+ (R04970, EC 1.3.1.10). Catalysed by enoyl-[acyl-carrier protein] reductase I: fabI.

## Fatty acid biosynthesis, initiation (module M00082, complete in this genome)
1. Acetyl-CoA <=> Malonyl-CoA. ATP + Acetyl-CoA + HCO3- <=> ADP + Orthophosphate + Malonyl-CoA (R00742, EC 6.4.1.2). Catalysed by acetyl-CoA carboxylase, biotin carboxylase subunit: accC (H4P35_02705); acetyl-CoA carboxylase carboxyl transferase subunit alpha: H4P35_17690; acetyl-CoA carboxylase carboxyl transferase subunit beta: H4P35_05895; acetyl-CoA carboxylase biotin carboxyl carrier protein: H4P35_02700.
2. Malonyl-CoA => Malonyl-[acyl-carrier protein]. Malonyl-CoA + Acyl-carrier protein <=> CoA + Malonyl-[acyl-carrier protein] (R01626, EC 2.3.1.39). Catalysed by [acyl-carrier-protein] S-malonyltransferase: fabD (H4P35_05985).
3. From the substrate of step 1: Acetyl-CoA => Acetyl-[acyl-carrier protein]. Reaction R01624. No gene is listed for this step.
4. Acetyl-[acyl-carrier protein] + Malonyl-[acyl-carrier protein] => Acetoacetyl-[acp]. Reaction R04355 (H4P35_09415, fabF, H4P35_09400), as in step 1 of module M00083.
- Alternative to steps 3-4: Acetyl-CoA + Malonyl-[acyl-carrier protein] => Acetoacetyl-[acp]. Acetyl-CoA + Malonyl-[acyl-carrier protein] <=> Acetoacetyl-[acp] + CoA + CO2 (R10707, EC 2.3.1.180). Catalysed by 3-oxoacyl-[acyl-carrier-protein] synthase III: H4P35_05980, H4P35_26300.

## Further reactions
- Hexadecanoic acid => Palmitoyl-CoA. ATP + Hexadecanoic acid + CoA <=> AMP + Palmitoyl-CoA + Diphosphate (R01280, EC 6.2.1.3). Catalysed by long-chain-fatty-acid---CoA ligase: H4P35_03610, H4P35_03980, H4P35_15525, H4P35_17485, H4P35_25680.
- Acyl-[acyl-carrier protein] + Malonyl-[acyl-carrier protein] => 3-Oxoacyl-[acyl-carrier protein]. Acyl-[acyl-carrier protein] + Malonyl-[acyl-carrier protein] <=> 3-Oxoacyl-[acyl-carrier protein] + CO2 + Acyl-carrier protein (R02768, EC 2.3.1.179, 2.3.1.41). Catalysed by 3-oxoacyl-[acyl-carrier-protein] synthase I: H4P35_09415; 3-oxoacyl-[acyl-carrier-protein] synthase II: fabF, H4P35_09400.
- 3-Oxoacyl-[acyl-carrier protein] <=> (3R)-3-Hydroxyacyl-[acyl-carrier protein]. (3R)-3-Hydroxyacyl-[acyl-carrier protein] + NADP+ <=> 3-Oxoacyl-[acyl-carrier protein] + NADPH + H+ (R02767, EC 1.1.1.100). Catalysed by 3-oxoacyl-[acyl-carrier protein] reductase: H4P35_03565, H4P35_03715, fabG, H4P35_08245, H4P35_09940, H4P35_10120, H4P35_19725, H4P35_23435, H4P35_23705, H4P35_24545, H4P35_24750, H4P35_16265, H4P35_19110, H4P35_24655.
- (3R)-3-Hydroxyacyl-[acyl-carrier protein] <=> trans-2,3-Dehydroacyl-[acyl-carrier protein]. (3R)-3-Hydroxyacyl-[acyl-carrier protein] <=> trans-2,3-Dehydroacyl-[acyl-carrier protein] + H2O (R10208, EC 4.2.1.59). Catalysed by 3-hydroxyacyl-[acyl-carrier-protein] dehydratase: fabZ.
- trans-2,3-Dehydroacyl-[acyl-carrier protein] <=> Acyl-[acyl-carrier protein]. Acyl-[acyl-carrier protein] + NAD+ <=> trans-2,3-Dehydroacyl-[acyl-carrier protein] + NADH + H+ (R01403, EC 1.3.1.9). Catalysed by enoyl-[acyl-carrier protein] reductase I: fabI; enoyl-[acyl-carrier protein] reductase / trans-2-enoyl-CoA reductase (NAD+): H4P35_12360; enoyl-[acyl-carrier protein] reductase II: H4P35_18440.
- trans-2,3-Dehydroacyl-[acyl-carrier protein] <=> Acyl-[acyl-carrier protein]. Acyl-[acyl-carrier protein] + NADP+ <=> trans-2,3-Dehydroacyl-[acyl-carrier protein] + NADPH + H+ (R01404, EC 1.3.1.10). Catalysed by enoyl-[acyl-carrier protein] reductase I: fabI.
- Hexadecanoyl-[acp] + Malonyl-[acyl-carrier protein] => 3-Oxostearoyl-[acp]. Hexadecanoyl-[acp] + Malonyl-[acyl-carrier protein] <=> 3-Oxostearoyl-[acp] + Acyl-carrier protein + CO2 (R07762, EC 2.3.1.179, 2.3.1.41). Catalysed by 3-oxoacyl-[acyl-carrier-protein] synthase I: H4P35_09415; 3-oxoacyl-[acyl-carrier-protein] synthase II: fabF, H4P35_09400.
- 3-Oxostearoyl-[acp] <=> (3R)-3-Hydroxyoctadecanoyl-[acyl-carrier protein]. 3-Oxostearoyl-[acp] + NADPH + H+ <=> (3R)-3-Hydroxyoctadecanoyl-[acyl-carrier protein] + NADP+ (R07763, EC 1.1.1.100). Catalysed by 3-oxoacyl-[acyl-carrier protein] reductase: H4P35_03565, H4P35_03715, fabG, H4P35_08245, H4P35_09940, H4P35_10120, H4P35_19725, H4P35_23435, H4P35_23705, H4P35_24545, H4P35_24750, H4P35_16265, H4P35_19110, H4P35_24655.
- (3R)-3-Hydroxyoctadecanoyl-[acyl-carrier protein] <=> (2E)-Octadecenoyl-[acp]. (3R)-3-Hydroxyoctadecanoyl-[acyl-carrier protein] <=> (2E)-Octadecenoyl-[acp] + H2O (R07764, EC 2.3.1.-, 4.2.1.-). Catalysed by 3-hydroxyacyl-[acyl-carrier-protein] dehydratase: fabZ.
- (2E)-Octadecenoyl-[acp] <=> Octadecanoyl-[acyl-carrier protein]. (2E)-Octadecenoyl-[acp] + NADH + H+ <=> Octadecanoyl-[acyl-carrier protein] + NAD+ (R07765, EC 1.3.1.9). Catalysed by enoyl-[acyl-carrier protein] reductase I: fabI; enoyl-[acyl-carrier protein] reductase II: H4P35_18440.
- Long-chain fatty acid => Long-chain acyl-CoA. ATP + Long-chain fatty acid + CoA <=> AMP + Diphosphate + Long-chain acyl-CoA (R00390, EC 6.2.1.3). Catalysed by long-chain-fatty-acid---CoA ligase: H4P35_03610, H4P35_03980, H4P35_15525, H4P35_17485, H4P35_25680.

## Compounds on the reference map, across all species
Acetyl-CoA; Malonyl-CoA; Palmitoyl-CoA; Acyl-[acyl-carrier protein]; Acyl-carrier protein; Hexadecanoic acid; Malonate; Long-chain fatty acid; 3-Oxoacyl-[acyl-carrier protein]; trans-2,3-Dehydroacyl-[acyl-carrier protein]; (9Z)-Octadecenoic acid; Oleoyl-[acyl-carrier protein]; Malonyl-[acyl-carrier protein]; (3R)-3-Hydroxyacyl-[acyl-carrier protein]; Octadecanoic acid; Decanoic acid; Dodecanoic acid; Long-chain acyl-CoA; Acetyl-[acyl-carrier protein]; Octadecanoyl-[acyl-carrier protein]; cis-Dec-3-enoyl-[acp]; But-2-enoyl-[acyl-carrier protein]; (3R)-3-Hydroxybutanoyl-[acyl-carrier protein]; (3R)-3-Hydroxydecanoyl-[acyl-carrier protein]; (3R)-3-Hydroxyoctanoyl-[acyl-carrier protein]; (3R)-3-Hydroxypalmitoyl-[acyl-carrier protein]; (3R)-3-Hydroxytetradecanoyl-[acyl-carrier protein]; Dodecanoyl-[acyl-carrier protein]; Acetoacetyl-[acp]; Butyryl-[acp]; 3-Oxohexanoyl-[acp]; (3R)-3-Hydroxyhexanoyl-[acyl-carrier protein]; trans-Hex-2-enoyl-[acp]; Hexanoyl-[acp]; 3-Oxooctanoyl-[acp]; trans-Oct-2-enoyl-[acp]; Octanoyl-[acp]; 3-Oxodecanoyl-[acp]; trans-Dec-2-enoyl-[acp]; Decanoyl-[acp]; 3-Oxododecanoyl-[acp]; (3R)-3-Hydroxydodecanoyl-[acyl-carrier protein]; trans-Dodec-2-enoyl-[acp]; 3-Oxotetradecanoyl-[acp]; trans-Tetradec-2-enoyl-[acp]; Tetradecanoyl-[acp]; 3-Oxohexadecanoyl-[acp]; trans-Hexadec-2-enoyl-[acp]; Hexadecanoyl-[acp]; Octanoic acid; Tetradecanoic acid; (9Z)-Hexadecenoic acid; 3-Oxostearoyl-[acp]; (3R)-3-Hydroxyoctadecanoyl-[acyl-carrier protein]; (2E)-Octadecenoyl-[acp]; Hexadecenoyl-[acyl-carrier protein]; Long-chain acyl-[acyl-carrier protein]; n-7 Unsaturated acyl-[acyl-carrier protein]

## Modules complete in this genome
- beta-Oxidation, acyl-CoA synthesis (M00086)
- Fatty acid biosynthesis, initiation (M00082)
- Fatty acid biosynthesis, elongation (M00083)

## Related pathways
- Citrate cycle (TCA cycle); Fatty acid degradation; Mycolic acid biosynthesis; beta-Alanine metabolism; Glycerolipid metabolism; Glycerophospholipid metabolism; Pyruvate metabolism; Lipoic acid metabolism
